1-acyl-sn-glycerol-3-phosphate acyltransferase epsilon (gene AGPAT5, UniProt Q9NUQ2, HMDBP03003, locus 8p23.1); also called 1-AGP acyltransferase 5, 1-AGPAT 5, 1-acylglycerol-3-phosphate O-acyltransferase 5, LPAAT-epsilon, Lysophosphatidic acid acyltransferase epsilon (part 34 of 90)

Organism: Homo sapiens

Pathways:
Cardiolipin Biosynthesis CL(a-13:0/i-24:0/i-12:0/i-24:0) (SMP48924); Cardiolipin Biosynthesis CL(a-13:0/i-24:0/i-13:0/18:2(9Z,11Z)) (SMP48925); Cardiolipin Biosynthesis CL(a-13:0/i-24:0/i-13:0/a-13:0) (SMP48926); Cardiolipin Biosynthesis CL(a-13:0/i-24:0/i-13:0/a-15:0) (SMP48927); Cardiolipin Biosynthesis CL(a-13:0/i-24:0/i-13:0/a-17:0) (SMP48928); Cardiolipin Biosynthesis CL(a-13:0/i-24:0/i-13:0/a-21:0) (SMP48929); Cardiolipin Biosynthesis CL(a-13:0/i-24:0/i-13:0/a-25:0) (SMP48930); Cardiolipin Biosynthesis CL(a-13:0/i-24:0/i-13:0/i-12:0) (SMP48931); Cardiolipin Biosynthesis CL(a-13:0/i-24:0/i-13:0/i-13:0) (SMP48932); Cardiolipin Biosynthesis CL(a-13:0/i-24:0/i-13:0/i-14:0) (SMP48933); Cardiolipin Biosynthesis CL(a-13:0/i-24:0/i-13:0/i-15:0) (SMP48934); Cardiolipin Biosynthesis CL(a-13:0/i-24:0/i-13:0/i-16:0) (SMP48935); Cardiolipin Biosynthesis CL(a-13:0/i-24:0/i-13:0/i-17:0) (SMP48936); Cardiolipin Biosynthesis CL(a-13:0/i-24:0/i-13:0/i-18:0) (SMP48937); Cardiolipin Biosynthesis CL(a-13:0/i-24:0/i-13:0/i-19:0) (SMP48938); Cardiolipin Biosynthesis CL(a-13:0/i-24:0/i-13:0/i-20:0) (SMP48939); Cardiolipin Biosynthesis CL(a-13:0/i-24:0/i-13:0/i-21:0) (SMP48940); Cardiolipin Biosynthesis CL(a-13:0/i-24:0/i-13:0/i-22:0) (SMP48941); Cardiolipin Biosynthesis CL(a-13:0/i-24:0/i-13:0/i-24:0) (SMP48942); Cardiolipin Biosynthesis CL(a-13:0/i-24:0/i-14:0/18:2(9Z,11Z)) (SMP48943); Cardiolipin Biosynthesis CL(a-13:0/i-24:0/i-14:0/a-13:0) (SMP48944); Cardiolipin Biosynthesis CL(a-13:0/i-24:0/i-14:0/a-15:0) (SMP48945); Cardiolipin Biosynthesis CL(a-13:0/i-24:0/i-14:0/a-17:0) (SMP48946); Cardiolipin Biosynthesis CL(a-13:0/i-24:0/i-14:0/a-21:0) (SMP48947); Cardiolipin Biosynthesis CL(a-13:0/i-24:0/i-14:0/a-25:0) (SMP48948); Cardiolipin Biosynthesis CL(a-13:0/i-24:0/i-14:0/i-12:0) (SMP48949); Cardiolipin Biosynthesis CL(a-13:0/i-24:0/i-14:0/i-13:0) (SMP48950); Cardiolipin Biosynthesis CL(a-13:0/i-24:0/i-14:0/i-14:0) (SMP48951); Cardiolipin Biosynthesis CL(a-13:0/i-24:0/i-14:0/i-15:0) (SMP48952); Cardiolipin Biosynthesis CL(a-13:0/i-24:0/i-14:0/i-16:0) (SMP48953); Cardiolipin Biosynthesis CL(a-13:0/i-24:0/i-14:0/i-17:0) (SMP48954); Cardiolipin Biosynthesis CL(a-13:0/i-24:0/i-14:0/i-18:0) (SMP48955); Cardiolipin Biosynthesis CL(a-13:0/i-24:0/i-14:0/i-19:0) (SMP48956); Cardiolipin Biosynthesis CL(a-13:0/i-24:0/i-14:0/i-20:0) (SMP48957); Cardiolipin Biosynthesis CL(a-13:0/i-24:0/i-14:0/i-21:0) (SMP48958); Cardiolipin Biosynthesis CL(a-13:0/i-24:0/i-14:0/i-22:0) (SMP48959); Cardiolipin Biosynthesis CL(a-13:0/i-24:0/i-14:0/i-24:0) (SMP48960); Cardiolipin Biosynthesis CL(a-13:0/i-24:0/i-15:0/18:2(9Z,11Z)) (SMP48961); Cardiolipin Biosynthesis CL(a-13:0/i-24:0/i-15:0/a-13:0) (SMP48962); Cardiolipin Biosynthesis CL(a-13:0/i-24:0/i-15:0/a-15:0) (SMP48963); Cardiolipin Biosynthesis CL(a-13:0/i-24:0/i-15:0/a-17:0) (SMP48964); Cardiolipin Biosynthesis CL(a-13:0/i-24:0/i-15:0/a-21:0) (SMP48965); Cardiolipin Biosynthesis CL(a-13:0/i-24:0/i-15:0/a-25:0) (SMP48966); Cardiolipin Biosynthesis CL(a-13:0/i-24:0/i-15:0/i-12:0) (SMP48967); Cardiolipin Biosynthesis CL(a-13:0/i-24:0/i-15:0/i-13:0) (SMP48968); Cardiolipin Biosynthesis CL(a-13:0/i-24:0/i-15:0/i-14:0) (SMP48969); Cardiolipin Biosynthesis CL(a-13:0/i-24:0/i-15:0/i-15:0) (SMP48970); Cardiolipin Biosynthesis CL(a-13:0/i-24:0/i-15:0/i-16:0) (SMP48971); Cardiolipin Biosynthesis CL(a-13:0/i-24:0/i-15:0/i-17:0) (SMP48972); Cardiolipin Biosynthesis CL(a-13:0/i-24:0/i-15:0/i-18:0) (SMP48973); Cardiolipin Biosynthesis CL(a-13:0/i-24:0/i-15:0/i-19:0) (SMP48974); Cardiolipin Biosynthesis CL(a-13:0/i-24:0/i-15:0/i-20:0) (SMP48975); Cardiolipin Biosynthesis CL(a-13:0/i-24:0/i-15:0/i-21:0) (SMP48976); Cardiolipin Biosynthesis CL(a-13:0/i-24:0/i-15:0/i-22:0) (SMP48977); Cardiolipin Biosynthesis CL(a-13:0/i-24:0/i-15:0/i-24:0) (SMP48978); Cardiolipin Biosynthesis CL(a-13:0/i-24:0/i-16:0/18:2(9Z,11Z)) (SMP48979); Cardiolipin Biosynthesis CL(a-13:0/i-24:0/i-16:0/a-13:0) (SMP48980); Cardiolipin Biosynthesis CL(a-13:0/i-24:0/i-16:0/a-15:0) (SMP48981); Cardiolipin Biosynthesis CL(a-13:0/i-24:0/i-16:0/a-17:0) (SMP48982); Cardiolipin Biosynthesis CL(a-13:0/i-24:0/i-16:0/a-21:0) (SMP48983); Cardiolipin Biosynthesis CL(a-13:0/i-24:0/i-16:0/a-25:0) (SMP48984); Cardiolipin Biosynthesis CL(a-13:0/i-24:0/i-16:0/i-12:0) (SMP48985); Cardiolipin Biosynthesis CL(a-13:0/i-24:0/i-16:0/i-13:0) (SMP48986); Cardiolipin Biosynthesis CL(a-13:0/i-24:0/i-16:0/i-14:0) (SMP48987); Cardiolipin Biosynthesis CL(a-13:0/i-24:0/i-16:0/i-15:0) (SMP48988); Cardiolipin Biosynthesis CL(a-13:0/i-24:0/i-16:0/i-16:0) (SMP48989); Cardiolipin Biosynthesis CL(a-13:0/i-24:0/i-16:0/i-17:0) (SMP48990); Cardiolipin Biosynthesis CL(a-13:0/i-24:0/i-16:0/i-18:0) (SMP48991); Cardiolipin Biosynthesis CL(a-13:0/i-24:0/i-16:0/i-19:0) (SMP48992); Cardiolipin Biosynthesis CL(a-13:0/i-24:0/i-16:0/i-20:0) (SMP48993); Cardiolipin Biosynthesis CL(a-13:0/i-24:0/i-16:0/i-21:0) (SMP48994); Cardiolipin Biosynthesis CL(a-13:0/i-24:0/i-16:0/i-22:0) (SMP48995); Cardiolipin Biosynthesis CL(a-13:0/i-24:0/i-16:0/i-24:0) (SMP48996); Cardiolipin Biosynthesis CL(a-13:0/i-24:0/i-17:0/18:2(9Z,11Z)) (SMP48997); Cardiolipin Biosynthesis CL(a-13:0/i-24:0/i-17:0/a-13:0) (SMP48998); Cardiolipin Biosynthesis CL(a-13:0/i-24:0/i-17:0/a-15:0) (SMP48999); Cardiolipin Biosynthesis CL(a-13:0/i-24:0/i-17:0/a-17:0) (SMP49000); Cardiolipin Biosynthesis CL(a-13:0/i-24:0/i-17:0/a-21:0) (SMP49001); Cardiolipin Biosynthesis CL(a-13:0/i-24:0/i-17:0/a-25:0) (SMP49002); Cardiolipin Biosynthesis CL(a-13:0/i-24:0/i-17:0/i-12:0) (SMP49003); Cardiolipin Biosynthesis CL(a-13:0/i-24:0/i-17:0/i-13:0) (SMP49004); Cardiolipin Biosynthesis CL(a-13:0/i-24:0/i-17:0/i-14:0) (SMP49005); Cardiolipin Biosynthesis CL(a-13:0/i-24:0/i-17:0/i-15:0) (SMP49006); Cardiolipin Biosynthesis CL(a-13:0/i-24:0/i-17:0/i-16:0) (SMP49007); Cardiolipin Biosynthesis CL(a-13:0/i-24:0/i-17:0/i-17:0) (SMP49008); Cardiolipin Biosynthesis CL(a-13:0/i-24:0/i-17:0/i-18:0) (SMP49009); Cardiolipin Biosynthesis CL(a-13:0/i-24:0/i-17:0/i-19:0) (SMP49010); Cardiolipin Biosynthesis CL(a-13:0/i-24:0/i-17:0/i-20:0) (SMP49011); Cardiolipin Biosynthesis CL(a-13:0/i-24:0/i-17:0/i-21:0) (SMP49012); Cardiolipin Biosynthesis CL(a-13:0/i-24:0/i-17:0/i-22:0) (SMP49013); Cardiolipin Biosynthesis CL(a-13:0/i-24:0/i-17:0/i-24:0) (SMP49014); Cardiolipin Biosynthesis CL(a-13:0/i-24:0/i-18:0/18:2(9Z,11Z)) (SMP49015); Cardiolipin Biosynthesis CL(a-13:0/i-24:0/i-18:0/a-13:0) (SMP49016); Cardiolipin Biosynthesis CL(a-13:0/i-24:0/i-18:0/a-15:0) (SMP49017); Cardiolipin Biosynthesis CL(a-13:0/i-24:0/i-18:0/a-17:0) (SMP49018); Cardiolipin Biosynthesis CL(a-13:0/i-24:0/i-18:0/a-21:0) (SMP49019); Cardiolipin Biosynthesis CL(a-13:0/i-24:0/i-18:0/a-25:0) (SMP49020); Cardiolipin Biosynthesis CL(a-13:0/i-24:0/i-18:0/i-12:0) (SMP49021); Cardiolipin Biosynthesis CL(a-13:0/i-24:0/i-18:0/i-13:0) (SMP49022); Cardiolipin Biosynthesis CL(a-13:0/i-24:0/i-18:0/i-14:0) (SMP49023); Cardiolipin Biosynthesis CL(a-13:0/i-24:0/i-18:0/i-15:0) (SMP49024); Cardiolipin Biosynthesis CL(a-13:0/i-24:0/i-18:0/i-16:0) (SMP49025); Cardiolipin Biosynthesis CL(a-13:0/i-24:0/i-18:0/i-17:0) (SMP49026); Cardiolipin Biosynthesis CL(a-13:0/i-24:0/i-18:0/i-18:0) (SMP49027); Cardiolipin Biosynthesis CL(a-13:0/i-24:0/i-18:0/i-19:0) (SMP49028); Cardiolipin Biosynthesis CL(a-13:0/i-24:0/i-18:0/i-20:0) (SMP49029); Cardiolipin Biosynthesis CL(a-13:0/i-24:0/i-18:0/i-21:0) (SMP49030); Cardiolipin Biosynthesis CL(a-13:0/i-24:0/i-18:0/i-22:0) (SMP49031); Cardiolipin Biosynthesis CL(a-13:0/i-24:0/i-18:0/i-24:0) (SMP49032); Cardiolipin Biosynthesis CL(a-13:0/i-24:0/i-19:0/18:2(9Z,11Z)) (SMP49033); Cardiolipin Biosynthesis CL(a-13:0/i-24:0/i-19:0/a-13:0) (SMP49034); Cardiolipin Biosynthesis CL(a-13:0/i-24:0/i-19:0/a-15:0) (SMP49035); Cardiolipin Biosynthesis CL(a-13:0/i-24:0/i-19:0/a-17:0) (SMP49036); Cardiolipin Biosynthesis CL(a-13:0/i-24:0/i-19:0/a-21:0) (SMP49037); Cardiolipin Biosynthesis CL(a-13:0/i-24:0/i-19:0/a-25:0) (SMP49038); Cardiolipin Biosynthesis CL(a-13:0/i-24:0/i-19:0/i-12:0) (SMP49039); Cardiolipin Biosynthesis CL(a-13:0/i-24:0/i-19:0/i-13:0) (SMP49040); Cardiolipin Biosynthesis CL(a-13:0/i-24:0/i-19:0/i-14:0) (SMP49041); Cardiolipin Biosynthesis CL(a-13:0/i-24:0/i-19:0/i-15:0) (SMP49042); Cardiolipin Biosynthesis CL(a-13:0/i-24:0/i-19:0/i-16:0) (SMP49043); Cardiolipin Biosynthesis CL(a-13:0/i-24:0/i-19:0/i-17:0) (SMP49044); Cardiolipin Biosynthesis CL(a-13:0/i-24:0/i-19:0/i-18:0) (SMP49045); Cardiolipin Biosynthesis CL(a-13:0/i-24:0/i-19:0/i-19:0) (SMP49046); Cardiolipin Biosynthesis CL(a-13:0/i-24:0/i-19:0/i-20:0) (SMP49047); Cardiolipin Biosynthesis CL(a-13:0/i-24:0/i-19:0/i-21:0) (SMP49048); Cardiolipin Biosynthesis CL(a-13:0/i-24:0/i-19:0/i-22:0) (SMP49049); Cardiolipin Biosynthesis CL(a-13:0/i-24:0/i-19:0/i-24:0) (SMP49050); Cardiolipin Biosynthesis CL(a-13:0/i-24:0/i-20:0/18:2(9Z,11Z)) (SMP49051); Cardiolipin Biosynthesis CL(a-13:0/i-24:0/i-20:0/a-13:0) (SMP49052); Cardiolipin Biosynthesis CL(a-13:0/i-24:0/i-20:0/a-15:0) (SMP49053); Cardiolipin Biosynthesis CL(a-13:0/i-24:0/i-20:0/a-17:0) (SMP49054); Cardiolipin Biosynthesis CL(a-13:0/i-24:0/i-20:0/a-21:0) (SMP49055); Cardiolipin Biosynthesis CL(a-13:0/i-24:0/i-20:0/a-25:0) (SMP49056); Cardiolipin Biosynthesis CL(a-13:0/i-24:0/i-20:0/i-12:0) (SMP49057); Cardiolipin Biosynthesis CL(a-13:0/i-24:0/i-20:0/i-13:0) (SMP49058); Cardiolipin Biosynthesis CL(a-13:0/i-24:0/i-20:0/i-14:0) (SMP49059); Cardiolipin Biosynthesis CL(a-13:0/i-24:0/i-20:0/i-15:0) (SMP49060); Cardiolipin Biosynthesis CL(a-13:0/i-24:0/i-20:0/i-16:0) (SMP49061); Cardiolipin Biosynthesis CL(a-13:0/i-24:0/i-20:0/i-17:0) (SMP49062); Cardiolipin Biosynthesis CL(a-13:0/i-24:0/i-20:0/i-18:0) (SMP49063); Cardiolipin Biosynthesis CL(a-13:0/i-24:0/i-20:0/i-19:0) (SMP49064); Cardiolipin Biosynthesis CL(a-13:0/i-24:0/i-20:0/i-20:0) (SMP49065); Cardiolipin Biosynthesis CL(a-13:0/i-24:0/i-20:0/i-21:0) (SMP49066); Cardiolipin Biosynthesis CL(a-13:0/i-24:0/i-20:0/i-22:0) (SMP49067); Cardiolipin Biosynthesis CL(a-13:0/i-24:0/i-20:0/i-24:0) (SMP49068); Cardiolipin Biosynthesis CL(a-13:0/i-24:0/i-21:0/18:2(9Z,11Z)) (SMP49069); Cardiolipin Biosynthesis CL(a-13:0/i-24:0/i-21:0/a-13:0) (SMP49070); Cardiolipin Biosynthesis CL(a-13:0/i-24:0/i-21:0/a-15:0) (SMP49071); Cardiolipin Biosynthesis CL(a-13:0/i-24:0/i-21:0/a-17:0) (SMP49072); Cardiolipin Biosynthesis CL(a-13:0/i-24:0/i-21:0/a-21:0) (SMP49073); Cardiolipin Biosynthesis CL(a-13:0/i-24:0/i-21:0/a-25:0) (SMP49074); Cardiolipin Biosynthesis CL(a-13:0/i-24:0/i-21:0/i-12:0) (SMP49075); Cardiolipin Biosynthesis CL(a-13:0/i-24:0/i-21:0/i-13:0) (SMP49076); Cardiolipin Biosynthesis CL(a-13:0/i-24:0/i-21:0/i-14:0) (SMP49077); Cardiolipin Biosynthesis CL(a-13:0/i-24:0/i-21:0/i-15:0) (SMP49078); Cardiolipin Biosynthesis CL(a-13:0/i-24:0/i-21:0/i-16:0) (SMP49079); Cardiolipin Biosynthesis CL(a-13:0/i-24:0/i-21:0/i-17:0) (SMP49080); Cardiolipin Biosynthesis CL(a-13:0/i-24:0/i-21:0/i-18:0) (SMP49081); Cardiolipin Biosynthesis CL(a-13:0/i-24:0/i-21:0/i-19:0) (SMP49082); Cardiolipin Biosynthesis CL(a-13:0/i-24:0/i-21:0/i-20:0) (SMP49083); Cardiolipin Biosynthesis CL(a-13:0/i-24:0/i-21:0/i-21:0) (SMP49084); Cardiolipin Biosynthesis CL(a-13:0/i-24:0/i-21:0/i-22:0) (SMP49085); Cardiolipin Biosynthesis CL(a-13:0/i-24:0/i-21:0/i-24:0) (SMP49086); Cardiolipin Biosynthesis CL(a-13:0/i-24:0/i-22:0/18:2(9Z,11Z)) (SMP49087); Cardiolipin Biosynthesis CL(a-13:0/i-24:0/i-22:0/a-13:0) (SMP49088); Cardiolipin Biosynthesis CL(a-13:0/i-24:0/i-22:0/a-15:0) (SMP49089); Cardiolipin Biosynthesis CL(a-13:0/i-24:0/i-22:0/a-17:0) (SMP49090); Cardiolipin Biosynthesis CL(a-13:0/i-24:0/i-22:0/a-21:0) (SMP49091); Cardiolipin Biosynthesis CL(a-13:0/i-24:0/i-22:0/a-25:0) (SMP49092); Cardiolipin Biosynthesis CL(a-13:0/i-24:0/i-22:0/i-12:0) (SMP49093); Cardiolipin Biosynthesis CL(a-13:0/i-24:0/i-22:0/i-13:0) (SMP49094); Cardiolipin Biosynthesis CL(a-13:0/i-24:0/i-22:0/i-14:0) (SMP49095); Cardiolipin Biosynthesis CL(a-13:0/i-24:0/i-22:0/i-15:0) (SMP49096); Cardiolipin Biosynthesis CL(a-13:0/i-24:0/i-22:0/i-16:0) (SMP49097); Cardiolipin Biosynthesis CL(a-13:0/i-24:0/i-22:0/i-17:0) (SMP49098); Cardiolipin Biosynthesis CL(a-13:0/i-24:0/i-22:0/i-18:0) (SMP49099); Cardiolipin Biosynthesis CL(a-13:0/i-24:0/i-22:0/i-19:0) (SMP49100); Cardiolipin Biosynthesis CL(a-13:0/i-24:0/i-22:0/i-20:0) (SMP49101); Cardiolipin Biosynthesis CL(a-13:0/i-24:0/i-22:0/i-21:0) (SMP49102); Cardiolipin Biosynthesis CL(a-13:0/i-24:0/i-22:0/i-22:0) (SMP49103); Cardiolipin Biosynthesis CL(a-13:0/i-24:0/i-22:0/i-24:0) (SMP49104); Cardiolipin Biosynthesis CL(a-13:0/i-24:0/i-24:0/18:2(9Z,11Z)) (SMP49105); Cardiolipin Biosynthesis CL(a-13:0/i-24:0/i-24:0/a-13:0) (SMP49106); Cardiolipin Biosynthesis CL(a-13:0/i-24:0/i-24:0/a-15:0) (SMP49107); Cardiolipin Biosynthesis CL(a-13:0/i-24:0/i-24:0/a-17:0) (SMP49108); Cardiolipin Biosynthesis CL(a-13:0/i-24:0/i-24:0/a-21:0) (SMP49109); Cardiolipin Biosynthesis CL(a-13:0/i-24:0/i-24:0/a-25:0) (SMP49110); Cardiolipin Biosynthesis CL(a-13:0/i-24:0/i-24:0/i-12:0) (SMP49111); Cardiolipin Biosynthesis CL(a-13:0/i-24:0/i-24:0/i-13:0) (SMP49112); Cardiolipin Biosynthesis CL(a-13:0/i-24:0/i-24:0/i-14:0) (SMP49113); Cardiolipin Biosynthesis CL(a-13:0/i-24:0/i-24:0/i-15:0) (SMP49114); Cardiolipin Biosynthesis CL(a-13:0/i-24:0/i-24:0/i-16:0) (SMP49115); Cardiolipin Biosynthesis CL(a-13:0/i-24:0/i-24:0/i-17:0) (SMP49116); Cardiolipin Biosynthesis CL(a-13:0/i-24:0/i-24:0/i-18:0) (SMP49117); Cardiolipin Biosynthesis CL(a-13:0/i-24:0/i-24:0/i-19:0) (SMP49118); Cardiolipin Biosynthesis CL(a-13:0/i-24:0/i-24:0/i-20:0) (SMP49119); Cardiolipin Biosynthesis CL(a-13:0/i-24:0/i-24:0/i-21:0) (SMP49120); Cardiolipin Biosynthesis CL(a-13:0/i-24:0/i-24:0/i-22:0) (SMP49121); Cardiolipin Biosynthesis CL(a-13:0/i-24:0/i-24:0/i-24:0) (SMP49122); Cardiolipin Biosynthesis CL(i-12:0/18:2(9Z,11Z)/18:2(9Z,11Z)/18:2(9Z,11Z)) (SMP49123); Cardiolipin Biosynthesis CL(i-12:0/18:2(9Z,11Z)/18:2(9Z,11Z)/a-13:0) (SMP49124); Cardiolipin Biosynthesis CL(i-12:0/18:2(9Z,11Z)/18:2(9Z,11Z)/a-15:0) (SMP49125); Cardiolipin Biosynthesis CL(i-12:0/18:2(9Z,11Z)/18:2(9Z,11Z)/a-17:0) (SMP49126); Cardiolipin Biosynthesis CL(i-12:0/18:2(9Z,11Z)/18:2(9Z,11Z)/a-21:0) (SMP49127); Cardiolipin Biosynthesis CL(i-12:0/18:2(9Z,11Z)/18:2(9Z,11Z)/a-25:0) (SMP49128); Cardiolipin Biosynthesis CL(i-12:0/18:2(9Z,11Z)/18:2(9Z,11Z)/i-12:0) (SMP49129); Cardiolipin Biosynthesis CL(i-12:0/18:2(9Z,11Z)/18:2(9Z,11Z)/i-13:0) (SMP49130); Cardiolipin Biosynthesis CL(i-12:0/18:2(9Z,11Z)/18:2(9Z,11Z)/i-14:0) (SMP49131); Cardiolipin Biosynthesis CL(i-12:0/18:2(9Z,11Z)/18:2(9Z,11Z)/i-15:0) (SMP49132); Cardiolipin Biosynthesis CL(i-12:0/18:2(9Z,11Z)/18:2(9Z,11Z)/i-16:0) (SMP49133); Cardiolipin Biosynthesis CL(i-12:0/18:2(9Z,11Z)/18:2(9Z,11Z)/i-17:0) (SMP49134); Cardiolipin Biosynthesis CL(i-12:0/18:2(9Z,11Z)/18:2(9Z,11Z)/i-18:0) (SMP49135); Cardiolipin Biosynthesis CL(i-12:0/18:2(9Z,11Z)/18:2(9Z,11Z)/i-19:0) (SMP49136); Cardiolipin Biosynthesis CL(i-12:0/18:2(9Z,11Z)/18:2(9Z,11Z)/i-20:0) (SMP49137); Cardiolipin Biosynthesis CL(i-12:0/18:2(9Z,11Z)/18:2(9Z,11Z)/i-21:0) (SMP49138); Cardiolipin Biosynthesis CL(i-12:0/18:2(9Z,11Z)/18:2(9Z,11Z)/i-22:0) (SMP49139); Cardiolipin Biosynthesis CL(i-12:0/18:2(9Z,11Z)/18:2(9Z,11Z)/i-24:0) (SMP49140); Cardiolipin Biosynthesis CL(i-12:0/18:2(9Z,11Z)/a-13:0/18:2(9Z,11Z)) (SMP49141); Cardiolipin Biosynthesis CL(i-12:0/18:2(9Z,11Z)/a-13:0/a-13:0) (SMP49142); Cardiolipin Biosynthesis CL(i-12:0/18:2(9Z,11Z)/a-13:0/a-15:0) (SMP49143); Cardiolipin Biosynthesis CL(i-12:0/18:2(9Z,11Z)/a-13:0/a-17:0) (SMP49144); Cardiolipin Biosynthesis CL(i-12:0/18:2(9Z,11Z)/a-13:0/a-21:0) (SMP49145); Cardiolipin Biosynthesis CL(i-12:0/18:2(9Z,11Z)/a-13:0/a-25:0) (SMP49146); Cardiolipin Biosynthesis CL(i-12:0/18:2(9Z,11Z)/a-13:0/i-12:0) (SMP49147); Cardiolipin Biosynthesis CL(i-12:0/18:2(9Z,11Z)/a-13:0/i-13:0) (SMP49148); Cardiolipin Biosynthesis CL(i-12:0/18:2(9Z,11Z)/a-13:0/i-14:0) (SMP49149); Cardiolipin Biosynthesis CL(i-12:0/18:2(9Z,11Z)/a-13:0/i-15:0) (SMP49150); Cardiolipin Biosynthesis CL(i-12:0/18:2(9Z,11Z)/a-13:0/i-16:0) (SMP49151); Cardiolipin Biosynthesis CL(i-12:0/18:2(9Z,11Z)/a-13:0/i-17:0) (SMP49152); Cardiolipin Biosynthesis CL(i-12:0/18:2(9Z,11Z)/a-13:0/i-18:0) (SMP49153); Cardiolipin Biosynthesis CL(i-12:0/18:2(9Z,11Z)/a-13:0/i-19:0) (SMP49154); Cardiolipin Biosynthesis CL(i-12:0/18:2(9Z,11Z)/a-13:0/i-20:0) (SMP49155); Cardiolipin Biosynthesis CL(i-12:0/18:2(9Z,11Z)/a-13:0/i-21:0) (SMP49156); Cardiolipin Biosynthesis CL(i-12:0/18:2(9Z,11Z)/a-13:0/i-22:0) (SMP49157); Cardiolipin Biosynthesis CL(i-12:0/18:2(9Z,11Z)/a-13:0/i-24:0) (SMP49158); Cardiolipin Biosynthesis CL(i-12:0/18:2(9Z,11Z)/a-15:0/18:2(9Z,11Z)) (SMP49159); Cardiolipin Biosynthesis CL(i-12:0/18:2(9Z,11Z)/a-15:0/a-13:0) (SMP49160); Cardiolipin Biosynthesis CL(i-12:0/18:2(9Z,11Z)/a-15:0/a-15:0) (SMP49161); Cardiolipin Biosynthesis CL(i-12:0/18:2(9Z,11Z)/a-15:0/a-21:0) (SMP49162); Cardiolipin Biosynthesis CL(i-12:0/18:2(9Z,11Z)/a-15:0/a-25:0) (SMP49163); Cardiolipin Biosynthesis CL(i-12:0/18:2(9Z,11Z)/a-15:0/i-12:0) (SMP49164); Cardiolipin Biosynthesis CL(i-12:0/18:2(9Z,11Z)/a-15:0/i-13:0) (SMP49165); Cardiolipin Biosynthesis CL(i-12:0/18:2(9Z,11Z)/a-15:0/i-14:0) (SMP49166); Cardiolipin Biosynthesis CL(i-12:0/18:2(9Z,11Z)/a-15:0/i-15:0) (SMP49167); Cardiolipin Biosynthesis CL(i-12:0/18:2(9Z,11Z)/a-15:0/i-16:0) (SMP49168); Cardiolipin Biosynthesis CL(i-12:0/18:2(9Z,11Z)/a-15:0/i-17:0) (SMP49169); Cardiolipin Biosynthesis CL(i-12:0/18:2(9Z,11Z)/a-15:0/i-18:0) (SMP49170); Cardiolipin Biosynthesis CL(i-12:0/18:2(9Z,11Z)/a-15:0/i-19:0) (SMP49171); Cardiolipin Biosynthesis CL(i-12:0/18:2(9Z,11Z)/a-15:0/i-20:0) (SMP49172); Cardiolipin Biosynthesis CL(i-12:0/18:2(9Z,11Z)/a-15:0/i-21:0) (SMP49173); Cardiolipin Biosynthesis CL(i-12:0/18:2(9Z,11Z)/a-15:0/i-22:0) (SMP49174); Cardiolipin Biosynthesis CL(i-12:0/18:2(9Z,11Z)/a-15:0/i-24:0) (SMP49175); Cardiolipin Biosynthesis CL(i-12:0/18:2(9Z,11Z)/a-17:0/18:2(9Z,11Z)) (SMP49176); Cardiolipin Biosynthesis CL(i-12:0/18:2(9Z,11Z)/a-17:0/a-13:0) (SMP49177); Cardiolipin Biosynthesis CL(i-12:0/18:2(9Z,11Z)/a-17:0/a-15:0) (SMP49178); Cardiolipin Biosynthesis CL(i-12:0/18:2(9Z,11Z)/a-17:0/a-17:0) (SMP49179); Cardiolipin Biosynthesis CL(i-12:0/18:2(9Z,11Z)/a-17:0/a-21:0) (SMP49180); Cardiolipin Biosynthesis CL(i-12:0/18:2(9Z,11Z)/a-17:0/a-25:0) (SMP49181); Cardiolipin Biosynthesis CL(i-12:0/18:2(9Z,11Z)/a-17:0/i-12:0) (SMP49182); Cardiolipin Biosynthesis CL(i-12:0/18:2(9Z,11Z)/a-17:0/i-13:0) (SMP49183); Cardiolipin Biosynthesis CL(i-12:0/18:2(9Z,11Z)/a-17:0/i-14:0) (SMP49184); Cardiolipin Biosynthesis CL(i-12:0/18:2(9Z,11Z)/a-17:0/i-15:0) (SMP49185); Cardiolipin Biosynthesis CL(i-12:0/18:2(9Z,11Z)/a-17:0/i-16:0) (SMP49186); Cardiolipin Biosynthesis CL(i-12:0/18:2(9Z,11Z)/a-17:0/i-17:0) (SMP49187); Cardiolipin Biosynthesis CL(i-12:0/18:2(9Z,11Z)/a-17:0/i-18:0) (SMP49188); Cardiolipin Biosynthesis CL(i-12:0/18:2(9Z,11Z)/a-17:0/i-19:0) (SMP49189); Cardiolipin Biosynthesis CL(i-12:0/18:2(9Z,11Z)/a-17:0/i-20:0) (SMP49190); Cardiolipin Biosynthesis CL(i-12:0/18:2(9Z,11Z)/a-17:0/i-21:0) (SMP49191); Cardiolipin Biosynthesis CL(i-12:0/18:2(9Z,11Z)/a-17:0/i-22:0) (SMP49192); Cardiolipin Biosynthesis CL(i-12:0/18:2(9Z,11Z)/a-17:0/i-24:0) (SMP49193); Cardiolipin Biosynthesis CL(i-12:0/18:2(9Z,11Z)/a-21:0/18:2(9Z,11Z)) (SMP49194); Cardiolipin Biosynthesis CL(i-12:0/18:2(9Z,11Z)/a-21:0/a-13:0) (SMP49195); Cardiolipin Biosynthesis CL(i-12:0/18:2(9Z,11Z)/a-21:0/a-15:0) (SMP49196); Cardiolipin Biosynthesis CL(i-12:0/18:2(9Z,11Z)/a-21:0/a-17:0) (SMP49197); Cardiolipin Biosynthesis CL(i-12:0/18:2(9Z,11Z)/a-21:0/a-21:0) (SMP49198); Cardiolipin Biosynthesis CL(i-12:0/18:2(9Z,11Z)/a-21:0/a-25:0) (SMP49199); Cardiolipin Biosynthesis CL(i-12:0/18:2(9Z,11Z)/a-21:0/i-12:0) (SMP49200); Cardiolipin Biosynthesis CL(i-12:0/18:2(9Z,11Z)/a-21:0/i-13:0) (SMP49201); Cardiolipin Biosynthesis CL(i-12:0/18:2(9Z,11Z)/a-21:0/i-14:0) (SMP49202); Cardiolipin Biosynthesis CL(i-12:0/18:2(9Z,11Z)/a-21:0/i-15:0) (SMP49203); Cardiolipin Biosynthesis CL(i-12:0/18:2(9Z,11Z)/a-21:0/i-16:0) (SMP49204); Cardiolipin Biosynthesis CL(i-12:0/18:2(9Z,11Z)/a-21:0/i-17:0) (SMP49205); Cardiolipin Biosynthesis CL(i-12:0/18:2(9Z,11Z)/a-21:0/i-18:0) (SMP49206); Cardiolipin Biosynthesis CL(i-12:0/18:2(9Z,11Z)/a-21:0/i-19:0) (SMP49207); Cardiolipin Biosynthesis CL(i-12:0/18:2(9Z,11Z)/a-21:0/i-20:0) (SMP49208); Cardiolipin Biosynthesis CL(i-12:0/18:2(9Z,11Z)/a-21:0/i-21:0) (SMP49209); Cardiolipin Biosynthesis CL(i-12:0/18:2(9Z,11Z)/a-21:0/i-22:0) (SMP49210); Cardiolipin Biosynthesis CL(i-12:0/18:2(9Z,11Z)/a-21:0/i-24:0) (SMP49211); Cardiolipin Biosynthesis CL(i-12:0/18:2(9Z,11Z)/a-25:0/18:2(9Z,11Z)) (SMP49212); Cardiolipin Biosynthesis CL(i-12:0/18:2(9Z,11Z)/a-25:0/a-13:0) (SMP49213); Cardiolipin Biosynthesis CL(i-12:0/18:2(9Z,11Z)/a-25:0/a-15:0) (SMP49214); Cardiolipin Biosynthesis CL(i-12:0/18:2(9Z,11Z)/a-25:0/a-17:0) (SMP49215); Cardiolipin Biosynthesis CL(i-12:0/18:2(9Z,11Z)/a-25:0/a-21:0) (SMP49216); Cardiolipin Biosynthesis CL(i-12:0/18:2(9Z,11Z)/a-25:0/a-25:0) (SMP49217); Cardiolipin Biosynthesis CL(i-12:0/18:2(9Z,11Z)/a-25:0/i-12:0) (SMP49218); Cardiolipin Biosynthesis CL(i-12:0/18:2(9Z,11Z)/a-25:0/i-13:0) (SMP49219); Cardiolipin Biosynthesis CL(i-12:0/18:2(9Z,11Z)/a-25:0/i-14:0) (SMP49220); Cardiolipin Biosynthesis CL(i-12:0/18:2(9Z,11Z)/a-25:0/i-15:0) (SMP49221); Cardiolipin Biosynthesis CL(i-12:0/18:2(9Z,11Z)/a-25:0/i-16:0) (SMP49222); Cardiolipin Biosynthesis CL(i-12:0/18:2(9Z,11Z)/a-25:0/i-17:0) (SMP49223); Cardiolipin Biosynthesis CL(i-12:0/18:2(9Z,11Z)/a-25:0/i-18:0) (SMP49224); Cardiolipin Biosynthesis CL(i-12:0/18:2(9Z,11Z)/a-25:0/i-19:0) (SMP49225); Cardiolipin Biosynthesis CL(i-12:0/18:2(9Z,11Z)/a-25:0/i-20:0) (SMP49226); Cardiolipin Biosynthesis CL(i-12:0/18:2(9Z,11Z)/a-25:0/i-21:0) (SMP49227); Cardiolipin Biosynthesis CL(i-12:0/18:2(9Z,11Z)/a-25:0/i-22:0) (SMP49228); Cardiolipin Biosynthesis CL(i-12:0/18:2(9Z,11Z)/a-25:0/i-24:0) (SMP49229); Cardiolipin Biosynthesis CL(i-12:0/18:2(9Z,11Z)/i-12:0/18:2(9Z,11Z)) (SMP49230); Cardiolipin Biosynthesis CL(i-12:0/18:2(9Z,11Z)/i-12:0/a-13:0) (SMP49231); Cardiolipin Biosynthesis CL(i-12:0/18:2(9Z,11Z)/i-12:0/a-15:0) (SMP49232); Cardiolipin Biosynthesis CL(i-12:0/18:2(9Z,11Z)/i-12:0/a-17:0) (SMP49233); Cardiolipin Biosynthesis CL(i-12:0/18:2(9Z,11Z)/i-12:0/a-21:0) (SMP49234); Cardiolipin Biosynthesis CL(i-12:0/18:2(9Z,11Z)/i-12:0/a-25:0) (SMP49235); Cardiolipin Biosynthesis CL(i-12:0/18:2(9Z,11Z)/i-12:0/i-12:0) (SMP49236); Cardiolipin Biosynthesis CL(i-12:0/18:2(9Z,11Z)/i-12:0/i-13:0) (SMP49237); Cardiolipin Biosynthesis CL(i-12:0/18:2(9Z,11Z)/i-12:0/i-14:0) (SMP49238); Cardiolipin Biosynthesis CL(i-12:0/18:2(9Z,11Z)/i-12:0/i-15:0) (SMP49239); Cardiolipin Biosynthesis CL(i-12:0/18:2(9Z,11Z)/i-12:0/i-16:0) (SMP49240); Cardiolipin Biosynthesis CL(i-12:0/18:2(9Z,11Z)/i-12:0/i-17:0) (SMP49241); Cardiolipin Biosynthesis CL(i-12:0/18:2(9Z,11Z)/i-12:0/i-18:0) (SMP49242); Cardiolipin Biosynthesis CL(i-12:0/18:2(9Z,11Z)/i-12:0/i-19:0) (SMP49243)